Nicotinate and nicotinamide metabolism in Christensenella minuta (metagenomic species pangenome msp_1300c)
Subsystem of Gut microbiome atlas model msp_1300c, a genome-scale metabolic model of Christensenella minuta (metagenomic species pangenome msp_1300c). It holds 6 reactions.
The model file names no subsystems; reactions are grouped by the subsystem or pathway that their identifiers have in BiGG, VMH, KEGG or MetaCyc, so a group may be only a fragment of its pathway.

1. ATP:nicotinamide-nucleotide adenylyltransferase, EC 2.7.7.1, 2.7.7.18
   ATP + Nicotinamide ribonucleotide ⇌ NAD + PPi  (cytosol)

2. Nicotinate D-ribonucleotide:pyrophosphate phosphoribosyltransferase, EC 2.4.2.11
   PPi + Nicotinate ribonucleotide ⇌ H+ + PRPP + Niacin  (cytosol)

3. Nicotinamide ribonucleotide phosphohydrolase, EC 3.1.3.5
   H2O + Nicotinamide ribonucleotide → Phosphate + H+ + N-Ribosylnicotinamide  (cytosol)

4. ATP:nicotinamide-nucleotide adenylyltransferase, EC 2.7.7.1, 2.7.7.18
   ATP + Nicotinate ribonucleotide ⇌ PPi + Deamido-NAD  (cytosol)

5. Deamido-NAD+:L-glutamine amido-ligase (AMP-forming), EC 6.3.5.1
   H2O + ATP + L-Glutamine + Deamido-NAD → NAD + PPi + AMP + L-Glutamate  (cytosol)

6. Nicotinate D-ribonucleotide phosphohydrolase, EC 3.1.3.5
   H2O + Nicotinate ribonucleotide → Phosphate + H+ + Nicotinate D-ribonucleoside  (cytosol)